One subsystem of ecModel (SysBioChalmers/EnzymeConstrained_humanModels), a genome-scale metabolic model of Homo sapiens: 44 reactions and 18 genes.

1. (No1)
   AMP [cytosol] + phytanoyl-CoA [cytosol] + PPi [cytosol] + 0.00023148 prot_O14975 [extracellular] => ATP [cytosol] + CoA [cytosol] + phytanic acid [cytosol]
   Genes: SLC27A2

2. (reversible) (No1)
   ATP [cytosol] + CoA [cytosol] + phytanic acid [cytosol] + 0.0095785 prot_O14975 [extracellular] => AMP [cytosol] + phytanoyl-CoA [cytosol] + PPi [cytosol]
   Genes: SLC27A2

3. (No1)
   AMP [peroxisome] + phytanoyl-CoA [peroxisome] + PPi [peroxisome] + 0.00023148 prot_O14975 [extracellular] => ATP [peroxisome] + CoA [peroxisome] + phytanic acid [peroxisome]
   Genes: SLC27A2

4. (reversible) (No1)
   ATP [peroxisome] + CoA [peroxisome] + phytanic acid [peroxisome] + 0.0095785 prot_O14975 [extracellular] => AMP [peroxisome] + phytanoyl-CoA [peroxisome] + PPi [peroxisome]
   Genes: SLC27A2

5. (No1)
   AKG [peroxisome] + O2 [peroxisome] + phytanoyl-CoA [peroxisome] + 9.8666 prot_O14832 [extracellular] => 2-hydroxyphytanoyl-CoA [peroxisome] + CO2 [peroxisome] + succinate [peroxisome]
   Genes: PHYH

6. (No1)
   2-hydroxyphytanoyl-CoA [peroxisome] + 2.0576e-06 prot_Q9UJ83 [extracellular] => 2(S)-pristanal [peroxisome] + formyl-CoA [peroxisome]
   Genes: HACL1

7. (No1)
   2(S)-pristanal [peroxisome] + H2O [peroxisome] + NAD+ [peroxisome] + 9.8666 prot_O14832 [extracellular] => (2R,6S,10S)-pristanate [peroxisome] + 2 H+ [peroxisome] + NADH [peroxisome]
   Genes: PHYH

8. (arm)
   (2R,6S,10S)-pristanate + ATP + CoA => pmet_HMR_3489  (peroxisome)
   Genes: ACSL4 or ACOT2 or ACSL3 or SLC27A2 or ACSL1 or ACSL5

9. (No1)
   0.0095785 prot_O60488 [extracellular] + pmet_HMR_3489 [peroxisome] => (2S)-pristanoyl-CoA [peroxisome] + AMP [peroxisome] + PPi [peroxisome]
   Genes: ACSL4

10. (arm)
   (2S)-pristanoyl-CoA + O2 => pmet_HMR_3498  (peroxisome)
   Genes: ACOX3 or ACOX1

11. (No1)
   12.8601 prot_O15254 [extracellular] + pmet_HMR_3498 [peroxisome] => H2O2 [peroxisome] + trans-2,3-dehydropristanoyl-CoA [peroxisome]
   Genes: ACOX3

12. (No1)
   H2O [peroxisome] + trans-2,3-dehydropristanoyl-CoA [peroxisome] + 1.5288e-07 prot_P40939 [extracellular] + 1.5288e-07 prot_Q08426 [extracellular] + 1.5288e-07 prot_O75521 [extracellular] + 1.5288e-07 prot_P42126 [extracellular] => 3-hydroxypristanoyl-CoA [peroxisome]
   Genes: HADHA and EHHADH and ECI1 and ECI2

13. (No1)
   3-hydroxypristanoyl-CoA [peroxisome] + NAD+ [peroxisome] + 1.5288e-07 prot_Q08426 [extracellular] + 1.5288e-07 prot_P09110 [extracellular] + 1.5288e-07 prot_P51659 [extracellular] => 3-ketopristanoyl-CoA [peroxisome] + H+ [peroxisome] + NADH [peroxisome]
   Genes: ACAA1 and EHHADH and HSD17B4

14. (No1)
   3-ketopristanoyl-CoA [peroxisome] + CoA [peroxisome] + 1.8769e-05 prot_P09110 [extracellular] + 1.8769e-05 prot_Q9ULV0 [extracellular] => 4,8,12-trimethyltridecanoyl-CoA [peroxisome] + propanoyl-CoA [peroxisome]
   Genes: ACAA1 and MYO5B

15. (arm)
   4,8,12-trimethyltridecanoyl-CoA + O2 => pmet_HMR_3506  (peroxisome)
   Genes: ACOX3 or ACOX1

16. (No1)
   12.8601 prot_O15254 [extracellular] + pmet_HMR_3506 [peroxisome] => (4R,8R,12R)-trimethyl-(2E)-tridecenoyl-CoA [peroxisome] + H2O2 [peroxisome]
   Genes: ACOX3

17. (No1)
   (4R,8R,12R)-trimethyl-(2E)-tridecenoyl-CoA [peroxisome] + H2O [peroxisome] + 1.5288e-07 prot_P40939 [extracellular] + 1.5288e-07 prot_Q08426 [extracellular] + 1.5288e-07 prot_O75521 [extracellular] + 1.5288e-07 prot_P42126 [extracellular] => 3(R)-hydroxy-(4R,8R,12R)-trimethyl-tridecanoyl-CoA [peroxisome]
   Genes: HADHA and EHHADH and ECI1 and ECI2

18. (No1)
   3(R)-hydroxy-(4R,8R,12R)-trimethyl-tridecanoyl-CoA [peroxisome] + NAD+ [peroxisome] + 1.5288e-07 prot_Q08426 [extracellular] + 1.5288e-07 prot_P09110 [extracellular] + 1.5288e-07 prot_P51659 [extracellular] => 3-oxo-(4R,8R,12R)-trimethyl-tridecanoyl-CoA [peroxisome] + H+ [peroxisome] + NADH [peroxisome]
   Genes: ACAA1 and EHHADH and HSD17B4

19. (No1)
   3-oxo-(4R,8R,12R)-trimethyl-tridecanoyl-CoA [peroxisome] + CoA [peroxisome] + 1.8769e-05 prot_P09110 [extracellular] + 1.8769e-05 prot_Q9ULV0 [extracellular] => (2R,6R,10R)-trimethyl-hendecanoyl-CoA [peroxisome] + acetyl-CoA [peroxisome]
   Genes: ACAA1 and MYO5B

20. (No1)
   (2R,6R,10R)-trimethyl-hendecanoyl-CoA [peroxisome] + 4.5612e-06 prot_Q9UHK6 [extracellular] => (2S,6R,10R)-trimethyl-hendecanoyl-CoA [peroxisome]
   Genes: AMACR

21. (arm)
   (2S,6R,10R)-trimethyl-hendecanoyl-CoA + O2 => pmet_HMR_3512  (peroxisome)
   Genes: ACOX3 or ACOX1

22. (No1)
   12.8601 prot_O15254 [extracellular] + pmet_HMR_3512 [peroxisome] => (2S,6R,10R)-trimethyl-(2E)-hendecenoyl-CoA [peroxisome] + H2O2 [peroxisome]
   Genes: ACOX3

23. (No1)
   (2S,6R,10R)-trimethyl-(2E)-hendecenoyl-CoA [peroxisome] + H2O [peroxisome] + 1.5288e-07 prot_P40939 [extracellular] + 1.5288e-07 prot_Q08426 [extracellular] + 1.5288e-07 prot_O75521 [extracellular] + 1.5288e-07 prot_P42126 [extracellular] => 3(R)-hydroxy-(2S,6R,10)-trimethyl-hendecanoyl-CoA [peroxisome]
   Genes: HADHA and EHHADH and ECI1 and ECI2

24. (No1)
   3(R)-hydroxy-(2S,6R,10)-trimethyl-hendecanoyl-CoA [peroxisome] + NAD+ [peroxisome] + 1.5288e-07 prot_Q08426 [extracellular] + 1.5288e-07 prot_P09110 [extracellular] + 1.5288e-07 prot_P51659 [extracellular] => 3-oxo-(2S,6R,10R)-trimethyl-hendecanoyl-CoA [peroxisome] + H+ [peroxisome] + NADH [peroxisome]
   Genes: ACAA1 and EHHADH and HSD17B4

25. (No1)
   3-oxo-(2S,6R,10R)-trimethyl-hendecanoyl-CoA [peroxisome] + CoA [peroxisome] + 1.8769e-05 prot_P09110 [extracellular] + 1.8769e-05 prot_Q9ULV0 [extracellular] => 4(R),8-dimethyl-nonanoyl-CoA [peroxisome] + propanoyl-CoA [peroxisome]
   Genes: ACAA1 and MYO5B

26. (No2)
   12.8601 prot_Q15067 [extracellular] + pmet_HMR_3512 [peroxisome] => (2S,6R,10R)-trimethyl-(2E)-hendecenoyl-CoA [peroxisome] + H2O2 [peroxisome]
   Genes: ACOX1

27. (No2)
   12.8601 prot_Q15067 [extracellular] + pmet_HMR_3506 [peroxisome] => (4R,8R,12R)-trimethyl-(2E)-tridecenoyl-CoA [peroxisome] + H2O2 [peroxisome]
   Genes: ACOX1

28. (No2)
   12.8601 prot_Q15067 [extracellular] + pmet_HMR_3498 [peroxisome] => H2O2 [peroxisome] + trans-2,3-dehydropristanoyl-CoA [peroxisome]
   Genes: ACOX1

29. (reversible) (arm)
   (2S)-pristanoyl-CoA + AMP + PPi => pmet_HMR_3489_REV  (peroxisome)
   Genes: ACSL4 or ACOT2 or ACSL3 or SLC27A2 or ACSL1 or ACSL5

30. (reversible) (No1)
   0.00023148 prot_O60488 [extracellular] + pmet_HMR_3489_REV [peroxisome] => (2R,6S,10S)-pristanate [peroxisome] + ATP [peroxisome] + CoA [peroxisome]
   Genes: ACSL4

31. (reversible) (No2)
   8.4175e-07 prot_P49753 [extracellular] + pmet_HMR_3489_REV [peroxisome] => (2R,6S,10S)-pristanate [peroxisome] + ATP [peroxisome] + CoA [peroxisome]
   Genes: ACOT2

32. (reversible) (No3)
   0.00023148 prot_O95573 [extracellular] + pmet_HMR_3489_REV [peroxisome] => (2R,6S,10S)-pristanate [peroxisome] + ATP [peroxisome] + CoA [peroxisome]
   Genes: ACSL3

33. (reversible) (No4)
   0.00023148 prot_O14975 [extracellular] + pmet_HMR_3489_REV [peroxisome] => (2R,6S,10S)-pristanate [peroxisome] + ATP [peroxisome] + CoA [peroxisome]
   Genes: SLC27A2

34. (reversible) (No5)
   0.00023148 prot_P33121 [extracellular] + pmet_HMR_3489_REV [peroxisome] => (2R,6S,10S)-pristanate [peroxisome] + ATP [peroxisome] + CoA [peroxisome]
   Genes: ACSL1

35. (reversible) (No6)
   0.00023148 prot_Q9ULC5 [extracellular] + pmet_HMR_3489_REV [peroxisome] => (2R,6S,10S)-pristanate [peroxisome] + ATP [peroxisome] + CoA [peroxisome]
   Genes: ACSL5

36. (reversible) (No1)
   (2S)-pristanoyl-CoA [peroxisome] + 4.5612e-06 prot_Q9UHK6 [extracellular] => (2R)-pristanoyl-CoA [peroxisome]
   Genes: AMACR

37. (No1)
   (2R)-pristanoyl-CoA [peroxisome] + 4.5612e-06 prot_Q9UHK6 [extracellular] => (2S)-pristanoyl-CoA [peroxisome]
   Genes: AMACR

38. (No1)
   (2R)-pristanoyl-CoA [peroxisome] + AMP [peroxisome] + PPi [peroxisome] + 0.00023148 prot_O14975 [extracellular] => ATP [peroxisome] + CoA [peroxisome] + pristanic acid [peroxisome]
   Genes: SLC27A2

39. (reversible) (No1)
   ATP [peroxisome] + CoA [peroxisome] + pristanic acid [peroxisome] + 0.0095785 prot_O14975 [extracellular] => (2R)-pristanoyl-CoA [peroxisome] + AMP [peroxisome] + PPi [peroxisome]
   Genes: SLC27A2

40. (No2)
   8.4175e-07 prot_P49753 [extracellular] + pmet_HMR_3489 [peroxisome] => (2S)-pristanoyl-CoA [peroxisome] + AMP [peroxisome] + PPi [peroxisome]
   Genes: ACOT2

41. (No3)
   0.0095785 prot_O95573 [extracellular] + pmet_HMR_3489 [peroxisome] => (2S)-pristanoyl-CoA [peroxisome] + AMP [peroxisome] + PPi [peroxisome]
   Genes: ACSL3

42. (No4)
   0.0095785 prot_O14975 [extracellular] + pmet_HMR_3489 [peroxisome] => (2S)-pristanoyl-CoA [peroxisome] + AMP [peroxisome] + PPi [peroxisome]
   Genes: SLC27A2

43. (No5)
   0.0095785 prot_P33121 [extracellular] + pmet_HMR_3489 [peroxisome] => (2S)-pristanoyl-CoA [peroxisome] + AMP [peroxisome] + PPi [peroxisome]
   Genes: ACSL1

44. (No6)
   0.0095785 prot_Q9ULC5 [extracellular] + pmet_HMR_3489 [peroxisome] => (2S)-pristanoyl-CoA [peroxisome] + AMP [peroxisome] + PPi [peroxisome]
   Genes: ACSL5

Genes: SLC27A2, PHYH, HACL1, ACSL4, ACOT2, ACSL3, ACSL1, ACSL5, AMACR, ACOX3, ACOX1, HADHA, EHHADH, ECI1, ECI2, ACAA1, HSD17B4, MYO5B

Subsystem: Beta oxidation of phytanic acid (peroxisomal)